VITAMIN A METABOLISM in an organism or community that the file does not name
Subsystem of reduced_model_S11 (LewisLabUCSD/iCHO3K), a genome-scale metabolic model of an organism or community that the file does not name. It holds 10 reactions and 23 genes.

1. NADP-Retinol Dehydrogenase (HMR_6632)
   nicotinamide adenine dinucleotide phosphate + all-trans-retinol => proton + nicotinamide adenine dinucleotide phosphate - reduced + all-trans-retinal  (endoplasmic reticulum)
   Genes: Rdh11 or Dhrs9 or Rdh8 or Rdh10 or Rdh12 or Dhrs3

2. RE2651 (RE2651R)
   all-trans-retinal <=> cis-9-retinal  (endoplasmic reticulum)

3. RE1901 (RE1901R)
   h2o + nicotinamide adenine dinucleotide + cis-9-retinal <=> 2 proton + nicotinamide adenine dinucleotide - reduced + 9-cis-retinoate  (endoplasmic reticulum)

4. RE2658 (RE2658R)
   retinoate <=> 9-cis-retinoate  (endoplasmic reticulum)

5. Alcohol Dehydrogenase (HMR_6633)
   nicotinamide adenine dinucleotide + all-trans-retinol => proton + nicotinamide adenine dinucleotide - reduced + all-trans-retinal  (endoplasmic reticulum)
   Genes: LOC100762147 or Rdh5 or Adhfe1 or LOC100760372 or LOC100767061 or Adh7 or Adh5 or LOC100767633

6. 13-cis-retinoic acid isomerase (RAI3)
   retinoate <=> 13-cis-retinoate  (cytosol)
   Genes: LOC100766772 or Gstp1

7. RE1903 (RE1903R)
   h2o + nicotinamide adenine dinucleotide + cis-13-retinal <=> 2 proton + nicotinamide adenine dinucleotide - reduced + 13-cis-retinoate  (endoplasmic reticulum)

8. RE3050 (RE3050R)
   h2o + nicotinamide adenine dinucleotide + cis-13-retinal <=> 2 proton + nicotinamide adenine dinucleotide - reduced + retinoate  (endoplasmic reticulum)

9. HMR_6701
   o2 + proton + nicotinamide adenine dinucleotide phosphate - reduced + retinoate => h2o + nicotinamide adenine dinucleotide phosphate + 4 hydroxy retinoic acid  (endoplasmic reticulum)
   Genes: LOC100755549

10. Glucuronosyltransferase (HMR_6705)
   udp-d-glucuronate + 4 hydroxy retinoic acid => proton + udp c9h11n2o12p2 + rac-4-hydroxy-4-o-(beta-d-glucuronide)-all-trans-retinoate  (endoplasmic reticulum)
   Genes: LOC100762673 or LOC100751325 or LOC100755423 or LOC100763538 or LOC100762963 or LOC100763430